1392476.3 (emmamglass/PATHGENN): alpha-Linolenic acid metabolism
Organism: Staphylococcus aureus subsp. aureus 6850
3 reactions and 1 gene.
The model file names no subsystems; reactions are grouped by the subsystem or pathway that their identifiers have in BiGG, VMH, KEGG or MetaCyc, so a group may be only a fragment of its pathway.
Identifiers like saue:RSAU_000176 are KEGG genes, often of other species, which seem to stand in for this genome's matching genes.

reaction | equation | compartment | EC | gene rule | PMID
rxn07689 | (+)-7-Isojasmonic acid CoA + Acetyl-CoA <-> 3-Oxo-OPC4-CoA + CoA | cytosol | 2.3.1.16 | saue:RSAU_000176 | -
rxn07681 | OPC6-CoA + Acetyl-CoA <-> 3-Oxo-OPC8-CoA + CoA | cytosol | 2.3.1.16 | saue:RSAU_000176 | -
rxn07685 | OPC4-CoA + Acetyl-CoA <-> 3-Oxo-OPC6-CoA + CoA | cytosol | 2.3.1.16 | saue:RSAU_000176 | -